# Cardiolipin Biosynthesis CL(11:0/15:0/i-22:0/i-24:0) (SMP0259030)

Organism: Mus musculus
Category: Metabolite Pathway / Metabolic

## Description
Cardiolipin (CL) is an important component of the inner mitochondrial membrane where it constitutes about 20% of the total lipid composition. It is essential for the optimal function of numerous enzymes that are involved in mitochondrial energy metabolism (Wikipedia). Cardiolipin biosynthesis occurs mainly in the mitochondria, but there also exists an alternative synthesis route for CDP-diacylglycerol that takes place in the endoplasmic reticulum. This second route may supplement this pathway. All membrane-localized enzymes are coloured dark green in the image. First, dihydroxyacetone phosphate (or glycerone phosphate) from glycolysis is used by the cytosolic enzyme glycerol-3-phosphate dehydrogenase [NAD(+)] to synthesize sn-glycerol 3-phosphate. Second, the mitochondrial outer membrane enzyme glycerol-3-phosphate acyltransferase esterifies an acyl-group to the sn-1 position of sn-glycerol 3-phosphate to form 1-acyl-sn-glycerol 3-phosphate (lysophosphatidic acid or LPA). Third, the enzyme 1-acyl-sn-glycerol-3-phosphate acyltransferase converts LPA into phosphatidic acid (PA or 1,2-diacyl-sn-glycerol 3-phosphate) by esterifying an acyl-group to the sn-2 position of the glycerol backbone. PA is then transferred to the inner mitochondrial membrane to continue cardiolipin synthesis. Fourth, magnesium-dependent phosphatidate cytidylyltransferase catalyzes the conversion of PA into CDP-diacylglycerol. Fifth, CDP-diacylglycerol--glycerol-3-phosphate 3-phosphatidyltransferase synthesizes phosphatidylglycerophosphate (PGP). Sixth, phosphatidylglycerophosphatase and protein-tyrosine phosphatase dephosphorylates PGP to form phosphatidylglycerol (PG). Last, cardiolipin synthase catalyzes the synthesis of cardiolipin by transferring a phosphatidyl group from a second CDP-diacylglycerol to PG. It requires a divalent metal cation cofactor.

## Proteins
Glycerol-3-phosphate dehydrogenase [NAD(+)], cytoplasmic (Gpd1, P13707); Glycerol-3-phosphate dehydrogenase [NAD(+)], cytoplasmic (Gpd1, Q5DTS5); 1-Acyl-sn-glycerol-3-phosphate acyltransferase epsilon (Agpat5, Q9D1E8); 1-acyl-sn-glycerol-3-phosphate acyltransferase epsilon (Agpat5, Q8CGN6); Phosphatidate cytidylyltransferase 2 (Cds2, Q99L43); Phosphatidate cytidylyltransferase 2 (Cds2, Q6NSU1); CDP-diacylglycerol--glycerol-3-phosphate 3-phosphatidyltransferase, mitochondrial (Pgs1, Q8BHF7); CDP-diacylglycerol--glycerol-3-phosphate 3-phosphatidyltransferase, mitochondrial (Pgs1, Q8R4R7); Phosphatidylglycerophosphatase and protein-tyrosine phosphatase 1 (Ptpmt1, Q66GT5); Phosphatidylglycerophosphatase and protein-tyrosine phosphatase 1 (Ptpmt1, Q9D622); Glycerol-3-phosphate acyltransferase; Cardiolipin synthase

## Genes in the diagram
Gpam, Crls1

## Metabolites
CDP-DG(i-22:0/i-24:0); Coenzyme A; Cytidine monophosphate; Cytidine triphosphate; Dihydroxyacetone phosphate; Glycerol 3-phosphate; Hydrogen Ion; NAD; NADH; Pentadecanoyl-CoA; PG(16:0/16:0); Phosphate; Pyrophosphate; Undecanoyl-CoA; Water

## Reactions among these elements
1. Dihydroxyacetone phosphate + NADH => Glycerol 3-phosphate + NAD; enzyme: Glycerol-3-phosphate dehydrogenase [NAD(+)], cytoplasmic (Gpd1)

## References
PMID 3027100, PMID 3755721, PMID 3015943, PMID 1721057, PMID 16682971, PMID 16141072